HEPARAN SULFATE DEGRADATION in an organism or community that the file does not name
Subsystem of reduced_model_S11 (LewisLabUCSD/iCHO3K), a genome-scale metabolic model of an organism or community that the file does not name. It holds 27 reactions and 8 genes.

1. heparan sulfate proteoglycan protease, lysosome (endosome)
   h2o + heparan sulfate proteoglycan → protein-linked serine residue (glycosaminoglycan attachment site) + heparan sulfate, free chain  (lysosome)

2. N-acetylglucosamine-6-sulfatase, lysosomal
   h2o + heparan sulfate, free chain ⇌ H+ + sulfate + heparan sulfate, degradation product 1  (lysosome)
   Genes: Gns

3. heparan-N-sulfatase, lysosomal
   h2o + heparan sulfate, degradation product 1 → H+ + sulfate + heparan sulfate, degradation product 2  (lysosome)
   Genes: Sgsh

4. heparan-glucosaminide N-acetyltransferase, lysosomal
   acetyl-coa [cytosol] + heparan sulfate, degradation product 2 [lysosome] → CoA [cytosol] + H+ [lysosome] + heparan sulfate, degradation product 3 [lysosome]
   Genes: Hgsnat

5. alpha-N-acetylglucosaminidase, lysosomal
   h2o + heparan sulfate, degradation product 3 → n-acetyl-d-glucosamine + heparan sulfate, degradation product 4  (lysosome)
   Genes: Naglu

6. alpha-L-iduronidase, lysosomal
   h2o + heparan sulfate, degradation product 4 → l-iduronate + heparan sulfate, degradation product 5  (lysosome)
   Genes: Idua

7. N-acetylglucosamine-6-sulfatase, lysosomal
   h2o + heparan sulfate, degradation product 5 ⇌ H+ + sulfate + heparan sulfate, degradation product 6  (lysosome)
   Genes: Gns

8. heparan-N-sulfatase, lysosomal
   h2o + heparan sulfate, degradation product 6 → H+ + sulfate + heparan sulfate, degradation product 7  (lysosome)
   Genes: Sgsh

9. heparan-glucosaminide N-acetyltransferase, lysosomal
   acetyl-coa [cytosol] + heparan sulfate, degradation product 7 [lysosome] → CoA [cytosol] + H+ [lysosome] + heparan sulfate, degradation product 8 [lysosome]
   Genes: Hgsnat

10. alpha-N-acetylglucosaminidase, lysosomal
   h2o + heparan sulfate, degradation product 8 → n-acetyl-d-glucosamine + heparan sulfate, degradation product 9  (lysosome)
   Genes: Naglu

11. beta-glucuronidase, lysosomal
   h2o + heparan sulfate, degradation product 9 → d-glucuronate + heparan sulfate, degradation product 10  (lysosome)
   Genes: Hpse or Gusb

12. N-acetylglucosamine-3-sulfatase, lysosomal
   h2o + heparan sulfate, degradation product 10 ⇌ H+ + sulfate + heparan sulfate, degradation product 11  (lysosome)

13. N-acetylglucosamine-6-sulfatase, lysosomal
   h2o + heparan sulfate, degradation product 11 ⇌ H+ + sulfate + heparan sulfate, degradation product 12  (lysosome)
   Genes: Gns

14. heparan-N-sulfatase, lysosomal
   h2o + heparan sulfate, degradation product 12 → H+ + sulfate + heparan sulfate, degradation product 13  (lysosome)
   Genes: Sgsh

15. heparan-glucosaminide N-acetyltransferase, lysosomal
   acetyl-coa [cytosol] + heparan sulfate, degradation product 13 [lysosome] → CoA [cytosol] + H+ [lysosome] + heparan sulfate, degradation product 14 [lysosome]
   Genes: Hgsnat

16. alpha-N-acetylglucosaminidase, lysosomal
   h2o + heparan sulfate, degradation product 14 → n-acetyl-d-glucosamine + heparan sulfate, degradation product 15  (lysosome)
   Genes: Naglu

17. iduronate-2-sulfatase, lysosomal
   h2o + heparan sulfate, degradation product 15 → H+ + sulfate + heparan sulfate, degradation product 16  (lysosome)
   Genes: Ids

18. alpha-L-iduronidase, lysosomal
   h2o + heparan sulfate, degradation product 16 → l-iduronate + heparan sulfate, degradation product 17  (lysosome)
   Genes: Idua

19. N-acetylglucosamine-3-sulfatase, lysosomal
   h2o + heparan sulfate, degradation product 17 ⇌ H+ + sulfate + heparan sulfate, degradation product 18  (lysosome)

20. heparan-N-sulfatase, lysosomal
   h2o + heparan sulfate, degradation product 18 → H+ + sulfate + heparan sulfate, degradation product 19  (lysosome)
   Genes: Sgsh

21. heparan-glucosaminide N-acetyltransferase, lysosomal
   acetyl-coa [cytosol] + heparan sulfate, degradation product 19 [lysosome] → CoA [cytosol] + H+ [lysosome] + heparan sulfate, degradation product 20 [lysosome]
   Genes: Hgsnat

22. alpha-N-acetylglucosaminidase, lysosomal
   h2o + heparan sulfate, degradation product 20 → n-acetyl-d-glucosamine + heparan sulfate, degradation product 21  (lysosome)
   Genes: Naglu

23. iduronate-2-sulfatase, lysosomal
   h2o + heparan sulfate, degradation product 21 → H+ + sulfate + heparan sulfate, degradation product 22  (lysosome)
   Genes: Ids

24. alpha-L-iduronidase, lysosomal
   h2o + heparan sulfate, degradation product 22 → l-iduronate + heparan sulfate, degradation product 23  (lysosome)
   Genes: Idua

25. N-acetylglucosamine-3-sulfatase, lysosomal
   h2o + heparan sulfate, degradation product 23 ⇌ H+ + sulfate + heparan sulfate, degradation product 24  (lysosome)

26. alpha-N-acetylglucosaminidase, lysosomal
   h2o + heparan sulfate, degradation product 24 → n-acetyl-d-glucosamine + heparan sulfate, degradation product 25  (lysosome)
   Genes: Naglu

27. degradation of proteoglycan linkage region, lysosomal
   3 h2o + heparan sulfate, degradation product 25 → 2 d-galactose + d-glucuronate + aldehydo-d-xylose  (lysosome)